superpathway of chorismate metabolism in an organism or community that the file does not name
Subsystem of bin25.fa_assembly.RAST.mdl (vicru93/Community-scale-metabolic-modelling-in-AD), a genome-scale metabolic model of an organism or community that the file does not name. It holds 4 reactions and 1 gene.
The model file names no subsystems; reactions are grouped by the subsystem or pathway that their identifiers have in BiGG, VMH, KEGG or MetaCyc, so a group may be only a fragment of its pathway.

1. GTP 7,8-8,9-dihydrolase (rxn00299_c0), EC 3.5.4.16
   H2O + GTP => Formate + H+ + 7,8-Dihydroneopterin 3'-triphosphate  (cytosol)
   Genes: bin25.fa_assembly.RAST.CDS.115
   Rhea 17476; KEGG R00424; MetaNetX MNXR100453

2. 1,4-dihydroxy-2-naphthoate octaprenyltransferase (rxn08333_c0), EC 2.5.1.74
   1-4-Dihydroxy-2-naphthoate + Farnesylfarnesylgeraniol => 2-Demethylmenaquinol 8 + CO2 + PPi  (cytosol)
   Rhea 30100; MetaNetX MNXR97408

3. 5-demethylubiquinone-8 methyltransferase (rxn08353_c0), EC 2.1.1.64
   2-Octaprenyl-3-methyl-5-hydroxy-6-methoxy-1,4-benzoquinol + S-Adenosyl-L-methionine => S-Adenosyl-homocysteine + H+ + Ubiquinol-8  (cytosol)
   MetaNetX MNXR97527

4. 2-Octaprenyl-6-methoxy-benzoquinol methylase (rxn09039_c0), EC 2.1.1.201
   S-Adenosyl-L-methionine + 2-Octaprenyl-6-methoxy-1,4-benzoquinol => S-Adenosyl-homocysteine + H+ + 2-Octaprenyl3-methyl-6-methoxy- 1,4-benzoquinol  (cytosol)
   MetaNetX MNXR115030